Cardiolipin Biosynthesis CL(14:0/22:5(7Z,10Z,13Z,16Z,19Z)/22:6(4Z,7Z,10Z,13Z,16Z,19Z)/22:5(7Z,10Z,13Z,16Z,19Z)) (SMP0221330)

Organism: Homo sapiens
Category: Metabolite Pathway / Metabolic

Summary
Cardiolipin (CL) is an important component of the inner mitochondrial membrane where it constitutes about 20% of the total lipid composition. It is essential for the optimal function of numerous enzymes that are involved in mitochondrial energy metabolism (Wikipedia). Cardiolipin biosynthesis occurs mainly in the mitochondria, but there also exists an alternative synthesis route for CDP-diacylglycerol that takes place in the endoplasmic reticulum. This second route may supplement this pathway. All membrane-localized enzymes are coloured dark green in the image. First, dihydroxyacetone phosphate (or glycerone phosphate) from glycolysis is used by the cytosolic enzyme glycerol-3-phosphate dehydrogenase [NAD(+)] to synthesize sn-glycerol 3-phosphate. Second, the mitochondrial outer membrane enzyme glycerol-3-phosphate acyltransferase esterifies an acyl-group to the sn-1 position of sn-glycerol 3-phosphate to form 1-acyl-sn-glycerol 3-phosphate (lysophosphatidic acid or LPA). Third, the enzyme 1-acyl-sn-glycerol-3-phosphate acyltransferase converts LPA into phosphatidic acid (PA or 1,2-diacyl-sn-glycerol 3-phosphate) by esterifying an acyl-group to the sn-2 position of the glycerol backbone. PA is then transferred to the inner mitochondrial membrane to continue cardiolipin synthesis. Fourth, magnesium-dependent phosphatidate cytidylyltransferase catalyzes the conversion of PA into CDP-diacylglycerol. Fifth, CDP-diacylglycerol--glycerol-3-phosphate 3-phosphatidyltransferase synthesizes phosphatidylglycerophosphate (PGP). Sixth, phosphatidylglycerophosphatase and protein-tyrosine phosphatase dephosphorylates PGP to form phosphatidylglycerol (PG). Last, cardiolipin synthase catalyzes the synthesis of cardiolipin by transferring a phosphatidyl group from a second CDP-diacylglycerol to PG. It requires a divalent metal cation cofactor.

Reactions among these elements
1. Dihydroxyacetone phosphate + NADH => Glycerol 3-phosphate + NAD; catalysed by Glycerol-3-phosphate dehydrogenase [NAD(+)], cytoplasmic (GPD1)
2. CDP-DG(14:0/18:1(9Z)) + Glycerol 3-phosphate => PGP(14:0/18:1(9Z)) + Cytidine monophosphate; catalysed by CDP-diacylglycerol--glycerol-3-phosphate 3-phosphatidyltransferase, mitochondrial
3. Tetradecanoyl-CoA  + Glycerol 3-phosphate => Coenzyme A + LysoPA(14:0/0:0); catalysed by Glycerol-3-phosphate acyltransferase (GPAM), glycerol-3-phosphate acyltransferase
4. LysoPA(14:0/0:0) + Oleoyl-CoA => Coenzyme A + PA(14:0/18:1(9Z)); catalysed by 1-Acyl-sn-glycerol-3-phosphate acyltransferase epsilon

Proteins
Glycerol-3-phosphate dehydrogenase [NAD(+)], cytoplasmic (GPD1, P21695); 1-Acyl-sn-glycerol-3-phosphate acyltransferase epsilon (AGPAT5, Q9NUQ2); Phosphatidate cytidylyltransferase 2 (CDS2, O95674); CDP-diacylglycerol--glycerol-3-phosphate 3-phosphatidyltransferase, mitochondrial (PGS1, Q32NB8); Phosphatidylglycerophosphatase and protein-tyrosine phosphatase 1 (PTPMT1, Q8WUK0); Cardiolipin synthase (CRLS1, Q9UJA2); Glycerol-3-phosphate acyltransferase

Genes in the diagram
GPAM

Metabolites
CDP-DG(14:0/18:1(9Z)); Coenzyme A; Cytidine monophosphate; Cytidine triphosphate; Dihydroxyacetone phosphate; Glycerol 3-phosphate; Hydrogen Ion; LysoPA(14:0/0:0); NAD; NADH; Oleoyl-CoA; PA(14:0/18:1(9Z)); PG(16:0/16:0); PGP(14:0/18:1(9Z)); Phosphate; Pyrophosphate; Tetradecanoyl-CoA ; Water

References
PMID 16678169, PMID 21173190, PMID 22409430, PMID 18238778, PMID 16460752, PMID 24549054, PMID 7772607, PMID 14702039, PMID 17974005